One subsystem of AGORA2 Clostridioides difficile BI1, a genome-scale metabolic model of Clostridioides difficile BI1, version 2.01: 109 reactions and 8 genes.

1. 10-methyl-undecanoyl-ACPmalonyl-[acyl-carrier-protein] C-acyltransferase (decarboxylating), EC 2.3.1.41
   10-methyl-undecanoyl-ACP + proton + Malonyl-[acyl-carrier protein] → 12-methyl-3-oxo-tridecanoyl-ACP + acyl carrier protein + Carbon dioxide  (cytosol)
   Genes: CDBI1_05305 and CDBI1_05330

2. 12-methyl-3-oxo-tridecanoyl-ACPNADP+ oxidoreductase, EC 1.1.1.100
   12-methyl-3-oxo-tridecanoyl-ACP + proton + Nicotinamide adenine dinucleotide phosphate - reduced ⇌ 12-methyl-3-hydroxy-tridecanoyl-ACP + Nicotinamide adenine dinucleotide phosphate  (cytosol)
   Genes: CDBI1_05320 or CDBI1_12520 or CDBI1_00370

3. 12-methyl-tridecanoyl-ACPmalonyl-[acyl-carrier-protein] C-acyltransferase (decarboxylating), EC 2.3.1.41
   12-methyl-tridecanoyl-ACP + proton + Malonyl-[acyl-carrier protein] → 14-methyl-3-oxo-pentadecanoyl-ACP + acyl carrier protein + Carbon dioxide  (cytosol)
   Genes: CDBI1_05330 and CDBI1_05305

4. 14-methyl-3-oxo-pentadecanoyl-ACPNADP+ oxidoreductase, EC 1.1.1.100
   14-methyl-3-oxo-pentadecanoyl-ACP + proton + Nicotinamide adenine dinucleotide phosphate - reduced ⇌ 14-methyl-3-hydroxy-pentadecanoyl-ACP + Nicotinamide adenine dinucleotide phosphate  (cytosol)
   Genes: CDBI1_00370 or CDBI1_05320 or CDBI1_12520

5. 2-methylpropionyl-ACPmalonyl-[acyl-carrier-protein] C-acyltransferase (decarboxylating), EC 2.3.1.41
   2-methylpropionyl-ACP,isobutyryl-ACP + proton + Malonyl-[acyl-carrier protein] → 4-methyl-3-oxo-pentanoyl-ACP + acyl carrier protein + Carbon dioxide  (cytosol)
   Genes: CDBI1_05330 and CDBI1_05305

6. 4-methyl-3-oxo-pentanoyl-ACPNADP+ oxidoreductase, EC 1.1.1.100
   4-methyl-3-oxo-pentanoyl-ACP + proton + Nicotinamide adenine dinucleotide phosphate - reduced ⇌ 4-methyl-3-hydroxy-pentanoyl-ACP + Nicotinamide adenine dinucleotide phosphate  (cytosol)
   Genes: CDBI1_00370 or CDBI1_12520 or CDBI1_05320

7. 3-methylbutanoyl-ACPmalonyl-[acyl-carrier-protein] C-acyltransferase (decarboxylating), EC 2.3.1.41
   3-methylbutanoyl-ACP,isovaleryl-ACP + proton + Malonyl-[acyl-carrier protein] → 5-methyl-3-oxo-hexanoyl-ACP + acyl carrier protein + Carbon dioxide  (cytosol)
   Genes: CDBI1_05305 and CDBI1_05330

8. 5-methyl-3-oxo-hexanoyl-ACPNADP+ oxidoreductase, EC 1.1.1.100
   5-methyl-3-oxo-hexanoyl-ACP + proton + Nicotinamide adenine dinucleotide phosphate - reduced ⇌ 5-methyl-3-hydroxy-hexanoyl-ACP + Nicotinamide adenine dinucleotide phosphate  (cytosol)
   Genes: CDBI1_12520 or CDBI1_05320 or CDBI1_00370

9. 5-methyl-3-hydroxy-hexanoyl-ACP hydro-lyase, EC 4.2.1.59
   5-methyl-3-hydroxy-hexanoyl-ACP → 5-methyl-trans-hex-2-enoyl-ACP + Water  (cytosol)

10. 5-methyl-trans-hex-2-enoyl-ACPNAD+ oxidoreductase (A-specific), EC 1.3.1.9
   5-methyl-trans-hex-2-enoyl-ACP + proton + Nicotinamide adenine dinucleotide - reduced → 5-methyl-hexanoyl-ACP + Nicotinamide adenine dinucleotide  (cytosol)

11. 5-methyl-hexanoyl-ACPmalonyl-[acyl-carrier-protein] C-acyltransferase (decarboxylating), EC 2.3.1.41
   5-methyl-hexanoyl-ACP + proton + Malonyl-[acyl-carrier protein] → 7-methyl-3-oxo-octanoyl-ACP + acyl carrier protein + Carbon dioxide  (cytosol)
   Genes: CDBI1_05305 and CDBI1_05330

12. 7-methyl-3-oxo-octanoyl-ACPNADP+ oxidoreductase, EC 1.1.1.100
   7-methyl-3-oxo-octanoyl-ACP + proton + Nicotinamide adenine dinucleotide phosphate - reduced ⇌ 7-methyl-3-hydroxy-octanoyl-ACP + Nicotinamide adenine dinucleotide phosphate  (cytosol)
   Genes: CDBI1_00370 or CDBI1_05320 or CDBI1_12520

13. 7-methyl-3-hydroxy-octanoyl-ACP hydro-lyase, EC 4.2.1.59
   7-methyl-3-hydroxy-octanoyl-ACP → 7-methyl-trans-oct-2-enoyl-ACP + Water  (cytosol)

14. 7-methyl-trans-oct-2-enoyl-ACPNAD+ oxidoreductase (A-specific), EC 1.3.1.9
   7-methyl-trans-oct-2-enoyl-ACP + proton + Nicotinamide adenine dinucleotide - reduced → 7-methyl-octanoyl-ACP + Nicotinamide adenine dinucleotide  (cytosol)

15. 7-methyl-octanoyl-ACPmalonyl-[acyl-carrier-protein] C-acyltransferase (decarboxylating), EC 2.3.1.41
   7-methyl-octanoyl-ACP + proton + Malonyl-[acyl-carrier protein] → 9-methyl-3-oxo-decanoyl-ACP + acyl carrier protein + Carbon dioxide  (cytosol)
   Genes: CDBI1_05330 and CDBI1_05305

16. 9-methyl-3-oxo-decanoyl-ACPNADP+ oxidoreductase, EC 1.1.1.100
   9-methyl-3-oxo-decanoyl-ACP + proton + Nicotinamide adenine dinucleotide phosphate - reduced ⇌ 9-methyl-3-hydroxy-decanoyl-ACP + Nicotinamide adenine dinucleotide phosphate  (cytosol)
   Genes: CDBI1_05320 or CDBI1_12520 or CDBI1_00370

17. 9-methyl-3-hydroxy-decanoyl-ACP hydro-lyase, EC 4.2.1.59
   9-methyl-3-hydroxy-decanoyl-ACP → 9-methyl-trans-dec-2-enoyl-ACP + Water  (cytosol)

18. 9-methyl-trans-dec-2-enoyl-ACPNAD+ oxidoreductase (A-specific), EC 1.3.1.9
   9-methyl-trans-dec-2-enoyl-ACP + proton + Nicotinamide adenine dinucleotide - reduced → 9-methyl-decanoyl-ACP + Nicotinamide adenine dinucleotide  (cytosol)

19. 9-methyl-decanoyl-ACPmalonyl-[acyl-carrier-protein] C-acyltransferase (decarboxylating), EC 2.3.1.41
   9-methyl-decanoyl-ACP + proton + Malonyl-[acyl-carrier protein] → 11-methyl-3-oxo-dodecanoyl-ACP + acyl carrier protein + Carbon dioxide  (cytosol)
   Genes: CDBI1_05305 and CDBI1_05330

20. 11-methyl-3-oxo-dodecanoyl-ACPNADP+ oxidoreductase, EC 1.1.1.100
   11-methyl-3-oxo-dodecanoyl-ACP + proton + Nicotinamide adenine dinucleotide phosphate - reduced ⇌ 11-methyl-3-hydroxy-dodecanoyl-ACP + Nicotinamide adenine dinucleotide phosphate  (cytosol)
   Genes: CDBI1_12520 or CDBI1_05320 or CDBI1_00370

21. 11-methyl-3-hydroxy-dodecanoyl-ACP hydro-lyase, EC 4.2.1.59
   11-methyl-3-hydroxy-dodecanoyl-ACP → 11-methyl-trans-dodec-2-enoyl-ACP + Water  (cytosol)

22. 11-methyl-trans-dodec-2-enoyl-ACPNAD+ oxidoreductase (A-specific), EC 1.3.1.9
   11-methyl-trans-dodec-2-enoyl-ACP + proton + Nicotinamide adenine dinucleotide - reduced → 11-methyl-dodecanoyl-ACP + Nicotinamide adenine dinucleotide  (cytosol)

23. 11-methyl-dodecanoyl-ACPmalonyl-[acyl-carrier-protein] C-acyltransferase (decarboxylating), EC 2.3.1.41
   11-methyl-dodecanoyl-ACP + proton + Malonyl-[acyl-carrier protein] → 13-methyl-3-oxo-tetra-decanoyl-ACP + acyl carrier protein + Carbon dioxide  (cytosol)
   Genes: CDBI1_05330 and CDBI1_05305

24. 13-methyl-3-oxo-tetra-decanoyl-ACPNADP+ oxidoreductase, EC 1.1.1.100
   13-methyl-3-oxo-tetra-decanoyl-ACP + proton + Nicotinamide adenine dinucleotide phosphate - reduced ⇌ 13-methyl-3-hydroxy-tetra-decanoyl-ACP + Nicotinamide adenine dinucleotide phosphate  (cytosol)
   Genes: CDBI1_12520 or CDBI1_05320 or CDBI1_00370

25. 13-methyl-3-hydroxy-tetra-decanoyl-ACP hydro-lyase, EC 4.2.1.59
   13-methyl-3-hydroxy-tetra-decanoyl-ACP → 13-methyl-trans-tetra-dec-2-enoyl-ACP + Water  (cytosol)

26. 13-methyl-trans-tetra-dec-2-enoyl-ACPNAD+ oxidoreductase (A-specific), EC 1.3.1.9
   13-methyl-trans-tetra-dec-2-enoyl-ACP + proton + Nicotinamide adenine dinucleotide - reduced → 13-methyl-tetra-decanoyl-ACP + Nicotinamide adenine dinucleotide  (cytosol)

27. 13-methyl-tetra-decanoyl-ACPmalonyl-[acyl-carrier-protein] C-acyltransferase (decarboxylating), EC 2.3.1.41
   13-methyl-tetra-decanoyl-ACP + proton + Malonyl-[acyl-carrier protein] → 15-methyl-3-oxo-hexa-decanoyl-ACP + acyl carrier protein + Carbon dioxide  (cytosol)
   Genes: CDBI1_05330 and CDBI1_05305

28. 15-methyl-3-oxo-hexa-decanoyl-ACPNADP+ oxidoreductase, EC 1.1.1.100
   15-methyl-3-oxo-hexa-decanoyl-ACP + proton + Nicotinamide adenine dinucleotide phosphate - reduced ⇌ 15-methyl-3-hydroxy-hexa-decanoyl-ACP + Nicotinamide adenine dinucleotide phosphate  (cytosol)
   Genes: CDBI1_00370 or CDBI1_05320 or CDBI1_12520

29. 15-methyl-3-hydroxy-hexa-decanoyl-ACP hydro-lyase, EC 4.2.1.59
   15-methyl-3-hydroxy-hexa-decanoyl-ACP → 15-methyl-trans-hexa-dec-2-enoyl-ACP + Water  (cytosol)

30. 15-methyl-trans-hexa-dec-2-enoyl-ACPNAD+ oxidoreductase (A-specific), EC 1.3.1.9
   15-methyl-trans-hexa-dec-2-enoyl-ACP + proton + Nicotinamide adenine dinucleotide - reduced → 15-methyl-hexa-decanoyl-ACP + Nicotinamide adenine dinucleotide  (cytosol)

31. 4-methyl-3-oxo-hexanoyl-ACPmalonyl-[acyl-carrier-protein] C-acyltransferase (decarboxylating), EC 2.3.1.41
   2-methylbutanoyl-ACP,2-methylbutyryl-ACP + proton + Malonyl-[acyl-carrier protein] → 4-methyl-3-oxo-hexanoyl-ACP + acyl carrier protein + Carbon dioxide  (cytosol)
   Genes: CDBI1_05305 and CDBI1_05330

32. 4-methyl-3-oxo-hexanoyl-ACPNADP+ oxidoreductase, EC 1.1.1.100
   4-methyl-3-oxo-hexanoyl-ACP + proton + Nicotinamide adenine dinucleotide phosphate - reduced ⇌ 4-methyl-3-hydroxy-hexanoyl-ACP + Nicotinamide adenine dinucleotide phosphate  (cytosol)
   Genes: CDBI1_00370 or CDBI1_12520 or CDBI1_05320

33. 4-methyl-3-hydroxy-hexanoyl-ACP hydro-lyase, EC 4.2.1.59
   4-methyl-3-hydroxy-hexanoyl-ACP → 4-methyl-trans-hex-2-enoyl-ACP + Water  (cytosol)

34. 4-methyl-trans-hex-2-enoyl-ACPNAD+ oxidoreductase (A-specific), EC 1.3.1.9
   4-methyl-trans-hex-2-enoyl-ACP + proton + Nicotinamide adenine dinucleotide - reduced → 4-methyl-hexanoyl-ACP + Nicotinamide adenine dinucleotide  (cytosol)

35. 4-methyl-hexanoyl-ACPmalonyl-[acyl-carrier-protein] C-acyltransferase (decarboxylating), EC 2.3.1.41
   4-methyl-hexanoyl-ACP + proton + Malonyl-[acyl-carrier protein] → 6-methyl-3-oxo-octanoyl-ACP + acyl carrier protein + Carbon dioxide  (cytosol)
   Genes: CDBI1_05305 and CDBI1_05330

36. 6-methyl-3-oxo-octanoyl-ACPNADP+ oxidoreductase, EC 1.1.1.100
   6-methyl-3-oxo-octanoyl-ACP + proton + Nicotinamide adenine dinucleotide phosphate - reduced ⇌ 6-methyl-3-hydroxy-octanoyl-ACP + Nicotinamide adenine dinucleotide phosphate  (cytosol)
   Genes: CDBI1_00370 or CDBI1_12520 or CDBI1_05320

37. 6-methyl-3-hydroxy-octanoyl-ACP hydro-lyase, EC 4.2.1.59
   6-methyl-3-hydroxy-octanoyl-ACP → 6-methyl-trans-oct-2-enoyl-ACP + Water  (cytosol)

38. 6-methyl-trans-oct-2-enoyl-ACPNAD+ oxidoreductase (A-specific), EC 1.3.1.9
   6-methyl-trans-oct-2-enoyl-ACP + proton + Nicotinamide adenine dinucleotide - reduced → 6-methyl-octanoyl-ACP + Nicotinamide adenine dinucleotide  (cytosol)

39. 6-methyl-octanoyl-ACPmalonyl-[acyl-carrier-protein] C-acyltransferase (decarboxylating), EC 2.3.1.41
   6-methyl-octanoyl-ACP + proton + Malonyl-[acyl-carrier protein] → 8-methyl-3-oxo-decanoyl-ACP + acyl carrier protein + Carbon dioxide  (cytosol)
   Genes: CDBI1_05305 and CDBI1_05330

40. 8-methyl-3-oxo-decanoyl-ACPNADP+ oxidoreductase, EC 1.1.1.100
   8-methyl-3-oxo-decanoyl-ACP + proton + Nicotinamide adenine dinucleotide phosphate - reduced ⇌ 8-methyl-3-hydroxy-decanoyl-ACP + Nicotinamide adenine dinucleotide phosphate  (cytosol)
   Genes: CDBI1_00370 or CDBI1_12520 or CDBI1_05320

41. 8-methyl-3-hydroxy-decanoyl-ACP hydro-lyase, EC 4.2.1.59
   8-methyl-3-hydroxy-decanoyl-ACP → 8-methyl-trans-dec-2-enoyl-ACP + Water  (cytosol)

42. 8-methyl-trans-dec-2-enoyl-ACPNAD+ oxidoreductase (A-specific), EC 1.3.1.9
   8-methyl-trans-dec-2-enoyl-ACP + proton + Nicotinamide adenine dinucleotide - reduced → 8-methyl-decanoyl-ACP + Nicotinamide adenine dinucleotide  (cytosol)

43. 8-methyl-decanoyl-ACPmalonyl-[acyl-carrier-protein] C-acyltransferase (decarboxylating), EC 2.3.1.41
   8-methyl-decanoyl-ACP + proton + Malonyl-[acyl-carrier protein] → 10-methyl-3-oxo-dodecanoyl-ACP + acyl carrier protein + Carbon dioxide  (cytosol)
   Genes: CDBI1_05305 and CDBI1_05330

44. 10-methyl-3-oxo-dodecanoyl-ACPNADP+ oxidoreductase, EC 1.1.1.100
   10-methyl-3-oxo-dodecanoyl-ACP + proton + Nicotinamide adenine dinucleotide phosphate - reduced ⇌ 10-methyl-3-hydroxy-dodecanoyl-ACP + Nicotinamide adenine dinucleotide phosphate  (cytosol)
   Genes: CDBI1_00370 or CDBI1_12520 or CDBI1_05320

45. 10-methyl-3-hydroxy-dodecanoyl-ACP hydro-lyase, EC 4.2.1.59
   10-methyl-3-hydroxy-dodecanoyl-ACP → 10-methyl-trans-dodec-2-enoyl-ACP + Water  (cytosol)

46. 10-methyl-trans-dodec-2-enoyl-ACPNAD+ oxidoreductase (A-specific), EC 1.3.1.9
   10-methyl-trans-dodec-2-enoyl-ACP + proton + Nicotinamide adenine dinucleotide - reduced → 10-methyl-dodecanoyl-ACP + Nicotinamide adenine dinucleotide  (cytosol)

47. 10-methyl-dodecanoyl-ACPmalonyl-[acyl-carrier-protein] C-acyltransferase (decarboxylating), EC 2.3.1.41
   10-methyl-dodecanoyl-ACP + proton + Malonyl-[acyl-carrier protein] → 12-methyl-3-oxo-tetra-decanoyl-ACP + acyl carrier protein + Carbon dioxide  (cytosol)
   Genes: CDBI1_05330 and CDBI1_05305

48. 12-methyl-3-oxo-tetra-decanoyl-ACPNADP+ oxidoreductase, EC 1.1.1.100
   12-methyl-3-oxo-tetra-decanoyl-ACP + proton + Nicotinamide adenine dinucleotide phosphate - reduced ⇌ 12-methyl-3-hydroxy-tetra-decanoyl-ACP + Nicotinamide adenine dinucleotide phosphate  (cytosol)
   Genes: CDBI1_12520 or CDBI1_05320 or CDBI1_00370

49. 12-methyl-3-hydroxy-tetra-decanoyl-ACP hydro-lyase, EC 4.2.1.59
   12-methyl-3-hydroxy-tetra-decanoyl-ACP → 12-methyl-trans-tetra-dec-2-enoyl-ACP + Water  (cytosol)

50. 12mtmrs2eACP[c][e]:nad[c]P+ oxidoreductase (A-specific), EC 1.3.1.10
   12-methyl-trans-tetra-dec-2-enoyl-ACP + proton + Nicotinamide adenine dinucleotide phosphate - reduced → 12-methyl-tetra-decanoyl-ACP + Nicotinamide adenine dinucleotide phosphate  (cytosol)

51. 12-methyl-tetra-decanoyl-ACPmalonyl-[acyl-carrier-protein] C-acyltransferase (decarboxylating), EC 2.3.1.41
   12-methyl-tetra-decanoyl-ACP + proton + Malonyl-[acyl-carrier protein] → 14-methyl-3-oxo-hexa-decanoyl-ACP + acyl carrier protein + Carbon dioxide  (cytosol)
   Genes: CDBI1_05330 and CDBI1_05305

52. 14-methyl-3-oxo-hexa-decanoyl-ACPNADP+ oxidoreductase, EC 1.1.1.100
   14-methyl-3-oxo-hexa-decanoyl-ACP + proton + Nicotinamide adenine dinucleotide phosphate - reduced ⇌ 14-methyl-3-hydroxy-hexa-decanoyl-ACP + Nicotinamide adenine dinucleotide phosphate  (cytosol)
   Genes: CDBI1_00370 or CDBI1_05320 or CDBI1_12520

53. 14-methyl-3-hydroxy-hexa-decanoyl-ACP hydro-lyase, EC 4.2.1.59
   14-methyl-3-hydroxy-hexa-decanoyl-ACP → 14-methyl-trans-hexa-dec-2-enoyl-ACP + Water  (cytosol)

54. 14-methyl-trans-hexa-dec-2-enoyl-ACPNAD+ oxidoreductase (A-specific), EC 1.3.1.9
   14-methyl-trans-hexa-dec-2-enoyl-ACP + proton + Nicotinamide adenine dinucleotide - reduced → 14-methyl-hexa-decanoyl-ACP + Nicotinamide adenine dinucleotide  (cytosol)

55. 4-methyl-pentanoyl-ACPmalonyl-[acyl-carrier-protein] C-acyltransferase (decarboxylating), EC 2.3.1.41
   4-methyl-pentanoyl-ACP + proton + Malonyl-[acyl-carrier protein] → 6-methyl-3-oxo-heptanoyl-ACP + acyl carrier protein + Carbon dioxide  (cytosol)
   Genes: CDBI1_05305 and CDBI1_05330

56. 6-methyl-3-oxo-heptanoyl-ACPNADP+ oxidoreductase, EC 1.1.1.100
   6-methyl-3-oxo-heptanoyl-ACP + proton + Nicotinamide adenine dinucleotide phosphate - reduced ⇌ 6-methyl-3-hydroxy-heptanoyl-ACP + Nicotinamide adenine dinucleotide phosphate  (cytosol)
   Genes: CDBI1_00370 or CDBI1_05320 or CDBI1_12520

57. 6-methyl-heptanoyl-ACPmalonyl-[acyl-carrier-protein] C-acyltransferase (decarboxylating), EC 2.3.1.41
   6-methyl-heptanoyl-ACP + proton + Malonyl-[acyl-carrier protein] → 8-methyl-3-oxo-nonanoyl-ACP + acyl carrier protein + Carbon dioxide  (cytosol)
   Genes: CDBI1_05330 and CDBI1_05305

58. 8-methyl-3-oxo-nonanoyl-ACPNADP+ oxidoreductase, EC 1.1.1.100
   8-methyl-3-oxo-nonanoyl-ACP + proton + Nicotinamide adenine dinucleotide phosphate - reduced ⇌ 8-methyl-3-hydroxy-nonanoyl-ACP + Nicotinamide adenine dinucleotide phosphate  (cytosol)
   Genes: CDBI1_12520 or CDBI1_05320 or CDBI1_00370

59. 8-methyl-nonanoyl-ACPmalonyl-[acyl-carrier-protein] C-acyltransferase (decarboxylating), EC 2.3.1.41
   8-methyl-nonanoyl-ACP + proton + Malonyl-[acyl-carrier protein] → 10-methyl-3-oxo-undecanoyl-ACP + acyl carrier protein + Carbon dioxide  (cytosol)
   Genes: CDBI1_05305 and CDBI1_05330

60. 10-methyl-3-oxo-undecanoyl-ACPNADP+ oxidoreductase, EC 1.1.1.100
   10-methyl-3-oxo-undecanoyl-ACP + proton + Nicotinamide adenine dinucleotide phosphate - reduced ⇌ 10-methyl-3-hydroxy-undecanoyl-ACP + Nicotinamide adenine dinucleotide phosphate  (cytosol)
   Genes: CDBI1_00370 or CDBI1_12520 or CDBI1_05320

61. 3-hydroxyacyl-CoA dehydratase (3-hydroxyisobutyryl-CoA), EC 4.2.1.17
   2-Methylprop-2-enoyl-CoA + Water → (S)-3-Hydroxyisobutyryl-CoA  (cytosol)

62. 3-hydroxyacyl-CoA ((R)-3-hydroxybutanoyl-CoA), EC 4.2.1.55
   (R)-3-hydroxybutanoyl-CoA(4-) ⇌ crotonoyl-CoA(4-) + Water  (cytosol)
   Genes: CDBI1_03855 or CDBI1_04780

63. 3-hydroxyacyl-CoA dehydratase (3-hydroxybutanoyl-CoA), EC 4.2.1.17
   (S)-3-hydroxybutanoyl-CoA(4-) ⇌ crotonoyl-CoA(4-) + Water  (cytosol)

64. 2-Methylprop-2-enoyl-CoA (2-Methylbut-2-enoyl-CoA), EC 4.2.1.17
   2-methylcrotonoyl-CoA(4-) + Water ⇌ (2S,3S)-3-hydroxy-2-methylbutanoyl-CoA(4-)  (cytosol)

65. 3-hydroxyacyl-CoA dehydrogenase (2-Methylacetoacetyl-CoA), EC 1.1.1.35
   (2S,3S)-3-hydroxy-2-methylbutanoyl-CoA(4-) + Nicotinamide adenine dinucleotide ⇌ 2-methylacetoacetyl-CoA(4-) + proton + Nicotinamide adenine dinucleotide - reduced  (cytosol)

66. Fatty-Acid- Coenzyme A Ligase (Tetradecanoate), EC 6.2.1.3
   ATP + Coenzyme A + tetradecanoate (n-C14:0) → AMP + Diphosphate + Tetradecanoyl-CoA (n-C14:0CoA)  (cytosol)
   Genes: CDBI1_14260

67. C160 Fatty Acid Activation, EC 6.2.1.3
   ATP + Coenzyme A + Hexadecanoate (n-C16:0) → AMP + Palmitoyl-CoA (n-C16:0CoA) + Diphosphate  (cytosol)
   Genes: CDBI1_14260

68. Fatty-Acid- Coenzyme A Ligase (Hexadecenoate)
   ATP + Coenzyme A + Hexadecenoate (n-C16:1) ⇌ AMP + Hexadecenoyl-CoA (n-C16:1CoA) + Diphosphate  (cytosol)
   Genes: CDBI1_14260

69. C180 Fatty Acid Activation, EC 6.2.1.3
   ATP + Coenzyme A + octadecanoate (n-C18:0) → AMP + Diphosphate + Stearoyl-CoA (n-C18:0CoA)  (cytosol)
   Genes: CDBI1_14260

70. C181 Fatty Acid Activation, EC 6.2.1.3
   ATP + Coenzyme A + octadecenoate (n-C18:1) → AMP + Octadecenoyl-CoA (n-C18:1CoA) + Diphosphate  (cytosol)
   Genes: CDBI1_14260

71. fatty-acid--CoA ligase (ANTEISO15), EC 6.2.1.3
   ATP + Coenzyme A + Fatty acid (Anteiso-C15:0) ⇌ fa4coa,Anteiso-C15:0 CoA Anteisopentadecanoyl-CoA + AMP + Diphosphate  (cytosol)
   Genes: CDBI1_14260

72. fatty-acid--CoA ligase (ANTEISO17), EC 6.2.1.3
   ATP + Coenzyme A + Fatty acid (Anteiso-C17:0) ⇌ fa12coa,Anteiso-C17:0 CoA Anteisoheptadecanoyl-CoA + AMP + Diphosphate  (cytosol)
   Genes: CDBI1_14260

73. fatty-acid--CoA ligase (ISO14), EC 6.2.1.3
   ATP + Coenzyme A + Fatty acid (Iso-C14:0) ⇌ AMP + fa1coa,Iso-C14:0 CoA Isotetradecanoyl-CoA + Diphosphate  (cytosol)
   Genes: CDBI1_14260

74. fatty-acid--CoA ligase (ISO15), EC 6.2.1.3
   ATP + Coenzyme A + Fatty acid (Iso-C15:0) ⇌ AMP + fa3coa,Iso-C15:0 CoA Isopentadecanoyl-CoA + Diphosphate  (cytosol)
   Genes: CDBI1_14260

75. fatty-acid--CoA ligase (ISO16), EC 6.2.1.3
   ATP + Coenzyme A + Fatty acid (iso-C16:0) ⇌ AMP + fa6coa,Iso-C16:0 CoA Isohexadecanoyl-CoA + Diphosphate  (cytosol)
   Genes: CDBI1_14260

76. fatty-acid--CoA ligase (ISO17), EC 6.2.1.3
   ATP + Coenzyme A + Fatty acid (Iso-C17:0) ⇌ AMP + fa11coa, Iso-C17:0 CoA Isoheptadecanoyl-CoA + Diphosphate  (cytosol)
   Genes: CDBI1_14260

77. 3-hydroxyacyl-CoA dehydrogenase (acetoacetyl-CoA), EC 1.1.1.35
   Acetoacetyl-CoA + proton + Nicotinamide adenine dinucleotide - reduced ⇌ (S)-3-hydroxybutanoyl-CoA(4-) + Nicotinamide adenine dinucleotide  (cytosol)

78. beta-ketoacyl-ACP synthase, EC 2.3.1.41
   Acetyl-ACP + proton + Malonyl-[acyl-carrier protein] → acyl carrier protein + Acetoacetyl-ACP + Carbon dioxide  (cytosol)
   Genes: CDBI1_05330 and CDBI1_05305

79. 3-oxoacyl-[acyl-carrier-protein] reductase (n-C4:0), EC 1.1.1.100
   Acetoacetyl-ACP + proton + Nicotinamide adenine dinucleotide phosphate - reduced ⇌ (3R)-3-Hydroxyacyl-[acyl-carrier protein] + Nicotinamide adenine dinucleotide phosphate  (cytosol)
   Genes: CDBI1_05320 or CDBI1_12520 or CDBI1_00370

80. 3-hydroxyacyl-[acyl-carrier-protein] dehydratase (n-C4:0), EC 4.2.1.59
   (3R)-3-Hydroxyacyl-[acyl-carrier protein] → But-2-enoyl-[acyl-carrier protein] + Water  (cytosol)

81. enoyl-[acyl-carrier-protein] reductase (NADH) (n-C4:0), EC 1.3.1.9
   But-2-enoyl-[acyl-carrier protein] + proton + Nicotinamide adenine dinucleotide - reduced → Butyryl-ACP (n-C4:0ACP) + Nicotinamide adenine dinucleotide  (cytosol)

82. 3-oxoacyl-[acyl-carrier-protein] synthase (n-C6:0), EC 2.3.1.41
   Butyryl-ACP (n-C4:0ACP) + proton + Malonyl-[acyl-carrier protein] → 3-Oxohexanoyl-[acyl-carrier protein] + acyl carrier protein + Carbon dioxide  (cytosol)
   Genes: CDBI1_05330 and CDBI1_05305

83. 3-oxoacyl-[acyl-carrier-protein] reductase (n-C6:0), EC 1.1.1.100
   3-Oxohexanoyl-[acyl-carrier protein] + proton + Nicotinamide adenine dinucleotide phosphate - reduced ⇌ (R)-3-Hydroxyhexanoyl-[acyl-carrier protein] + Nicotinamide adenine dinucleotide phosphate  (cytosol)
   Genes: CDBI1_05320 or CDBI1_12520 or CDBI1_00370

84. 3-hydroxyacyl-[acyl-carrier-protein] dehydratase (n-C6:0), EC 4.2.1.59
   (R)-3-Hydroxyhexanoyl-[acyl-carrier protein] → Water + trans-Hex-2-enoyl-[acyl-carrier protein]  (cytosol)

85. enoyl-[acyl-carrier-protein] reductase (NADH) (n-C6:0), EC 1.3.1.9
   proton + Nicotinamide adenine dinucleotide - reduced + trans-Hex-2-enoyl-[acyl-carrier protein] → Hexanoyl-ACP (n-C6:0ACP) + Nicotinamide adenine dinucleotide  (cytosol)

86. 3-oxoacyl-[acyl-carrier-protein] synthase (n-C8:0), EC 2.3.1.41
   proton + Hexanoyl-ACP (n-C6:0ACP) + Malonyl-[acyl-carrier protein] → 3-Oxooctanoyl-[acyl-carrier protein] + acyl carrier protein + Carbon dioxide  (cytosol)
   Genes: CDBI1_05330 and CDBI1_05305

87. 3-oxoacyl-[acyl-carrier-protein] reductase (n-C8:0), EC 1.1.1.100
   3-Oxooctanoyl-[acyl-carrier protein] + proton + Nicotinamide adenine dinucleotide phosphate - reduced ⇌ (R)-3-Hydroxyoctanoyl-[acyl-carrier protein] + Nicotinamide adenine dinucleotide phosphate  (cytosol)
   Genes: CDBI1_12520 or CDBI1_05320 or CDBI1_00370

88. 3-hydroxyacyl-[acyl-carrier-protein] dehydratase (n-C8:0), EC 4.2.1.59
   (R)-3-Hydroxyoctanoyl-[acyl-carrier protein] → Water + trans-Oct-2-enoyl-[acyl-carrier protein]  (cytosol)

89. enoyl-[acyl-carrier-protein] reductase (NADH) (n-C8:0), EC 1.3.1.9
   proton + Nicotinamide adenine dinucleotide - reduced + trans-Oct-2-enoyl-[acyl-carrier protein] → Nicotinamide adenine dinucleotide + Octanoyl-ACP (n-C8:0ACP)  (cytosol)

90. 3-oxoacyl-[acyl-carrier-protein] synthase (n-C10:0), EC 2.3.1.41
   proton + Malonyl-[acyl-carrier protein] + Octanoyl-ACP (n-C8:0ACP) → 3-Oxodecanoyl-[acyl-carrier protein] + acyl carrier protein + Carbon dioxide  (cytosol)
   Genes: CDBI1_05330 and CDBI1_05305

91. 3-oxoacyl-[acyl-carrier-protein] reductase (n-C10:0), EC 1.1.1.100
   3-Oxodecanoyl-[acyl-carrier protein] + proton + Nicotinamide adenine dinucleotide phosphate - reduced ⇌ (R)-3-Hydroxydecanoyl-[acyl-carrier protein] + Nicotinamide adenine dinucleotide phosphate  (cytosol)
   Genes: CDBI1_00370 or CDBI1_05320 or CDBI1_12520

92. 3-hydroxyacyl-[acyl-carrier-protein] dehydratase (n-C10:0), EC 4.2.1.59
   (R)-3-Hydroxydecanoyl-[acyl-carrier protein] → Water + trans-Dec-2-enoyl-[acyl-carrier protein]  (cytosol)

93. enoyl-[acyl-carrier-protein] reductase (NADH) (n-C10:0), EC 1.3.1.9
   proton + Nicotinamide adenine dinucleotide - reduced + trans-Dec-2-enoyl-[acyl-carrier protein] → Decanoyl-ACP (n-C10:0ACP) + Nicotinamide adenine dinucleotide  (cytosol)

94. 3-oxoacyl-[acyl-carrier-protein] synthase (n-C12:0), EC 2.3.1.41
   Decanoyl-ACP (n-C10:0ACP) + proton + Malonyl-[acyl-carrier protein] → 3-Oxododecanoyl-[acyl-carrier protein] + acyl carrier protein + Carbon dioxide  (cytosol)
   Genes: CDBI1_05330 and CDBI1_05305

95. 3-oxoacyl-[acyl-carrier-protein] reductase (n-C12:0), EC 1.1.1.100
   3-Oxododecanoyl-[acyl-carrier protein] + proton + Nicotinamide adenine dinucleotide phosphate - reduced ⇌ (R)-3-Hydroxydodecanoyl-[acyl-carrier protein] + Nicotinamide adenine dinucleotide phosphate  (cytosol)
   Genes: CDBI1_00370 or CDBI1_12520 or CDBI1_05320

96. 3-hydroxyacyl-[acyl-carrier-protein] dehydratase (n-C12:0), EC 4.2.1.59
   (R)-3-Hydroxydodecanoyl-[acyl-carrier protein] → Water + trans-Dodec-2-enoyl-[acyl-carrier protein]  (cytosol)

97. enoyl-[acyl-carrier-protein] reductase (NADH) (n-C12:0), EC 1.3.1.9
   proton + Nicotinamide adenine dinucleotide - reduced + trans-Dodec-2-enoyl-[acyl-carrier protein] → Dodecanoyl-ACP (n-C12:0ACP) + Nicotinamide adenine dinucleotide  (cytosol)

98. 3-oxoacyl-[acyl-carrier-protein] synthase (n-C14:0), EC 2.3.1.41
   Dodecanoyl-ACP (n-C12:0ACP) + proton + Malonyl-[acyl-carrier protein] → 3-Oxotetradecanoyl-[acyl-carrier protein] + acyl carrier protein + Carbon dioxide  (cytosol)
   Genes: CDBI1_05305 and CDBI1_05330

99. 3-oxoacyl-[acyl-carrier-protein] reductase (n-C14:0), EC 1.1.1.100
   3-Oxotetradecanoyl-[acyl-carrier protein] + proton + Nicotinamide adenine dinucleotide phosphate - reduced ⇌ (R)-3-Hydroxytetradecanoyl-[acyl-carrier protein] + Nicotinamide adenine dinucleotide phosphate  (cytosol)
   Genes: CDBI1_00370 or CDBI1_12520 or CDBI1_05320

100. 3-hydroxyacyl-[acyl-carrier-protein] dehydratase (n-C14:0), EC 4.2.1.59
   (R)-3-Hydroxytetradecanoyl-[acyl-carrier protein] → Water + trans-Tetradec-2-enoyl-[acyl-carrier protein]  (cytosol)

101. enoyl-[acyl-carrier-protein] reductase (NADH) (n-C14:0), EC 1.3.1.9
   proton + Nicotinamide adenine dinucleotide - reduced + trans-Tetradec-2-enoyl-[acyl-carrier protein] → Myristoyl-ACP (n-C14:0ACP) + Nicotinamide adenine dinucleotide  (cytosol)

102. 3-oxoacyl-[acyl-carrier-protein] synthase (n-C16:0), EC 2.3.1.41
   proton + Malonyl-[acyl-carrier protein] + Myristoyl-ACP (n-C14:0ACP) → 3-Oxohexadecanoyl-[acyl-carrier protein] + acyl carrier protein + Carbon dioxide  (cytosol)
   Genes: CDBI1_05305 and CDBI1_05330

103. 3-oxoacyl-[acyl-carrier-protein] reductase (n-C16:0), EC 1.1.1.100
   3-Oxohexadecanoyl-[acyl-carrier protein] + proton + Nicotinamide adenine dinucleotide phosphate - reduced ⇌ R-3-hydroxypalmitoyl-[acyl-carrier protein] + Nicotinamide adenine dinucleotide phosphate  (cytosol)
   Genes: CDBI1_05320 or CDBI1_12520 or CDBI1_00370

104. 3-hydroxyacyl-[acyl-carrier-protein] dehydratase (n-C16:0), EC 4.2.1.59
   R-3-hydroxypalmitoyl-[acyl-carrier protein] → Water + trans-Hexadec-2-enoyl-[acyl-carrier protein]  (cytosol)

105. enoyl-[acyl-carrier-protein] reductase (NADH) (n-C16:0), EC 1.3.1.9
   proton + Nicotinamide adenine dinucleotide - reduced + trans-Hexadec-2-enoyl-[acyl-carrier protein] → Nicotinamide adenine dinucleotide + Palmitoyl-ACP (n-C16:0ACP)  (cytosol)

106. 3-oxoacyl-[acyl-carrier-protein] synthase (n-C18:0), EC 2.3.1.41
   proton + Malonyl-[acyl-carrier protein] + Palmitoyl-ACP (n-C16:0ACP) → 3-Oxooctadecanoyl-[acyl-carrier protein] + acyl carrier protein + Carbon dioxide  (cytosol)
   Genes: CDBI1_05305 and CDBI1_05330

107. 3-oxoacyl-[acyl-carrier-protein] reductase (n-C18:0), EC 1.1.1.100
   3-Oxooctadecanoyl-[acyl-carrier protein] + proton + Nicotinamide adenine dinucleotide phosphate - reduced ⇌ (R)-3-Hydroxyoctadecanoyl-[acyl-carrier protein] + Nicotinamide adenine dinucleotide phosphate  (cytosol)
   Genes: CDBI1_00370 or CDBI1_05320 or CDBI1_12520

108. 3-hydroxyacyl-[acyl-carrier-protein] dehydratase (n-C18:0), EC 4.2.1.59
   (R)-3-Hydroxyoctadecanoyl-[acyl-carrier protein] → Water + trans-octadec-2-enoyl-[acyl-carrier protein]  (cytosol)

109. enoyl-[acyl-carrier-protein] reductase (NADH) (n-C18:0), EC 1.3.1.9
   proton + Nicotinamide adenine dinucleotide - reduced + trans-octadec-2-enoyl-[acyl-carrier protein] → Nicotinamide adenine dinucleotide + Octadecanoyl-ACP (n-C18:0ACP)  (cytosol)

Subsystem: Fatty acid synthesis